One subsystem of Edwardsiella_ictaluri_Metacyc (JunGeng/Microbiota-D3), a genome-scale metabolic model of Edwardsiella ictaluri: 7 reactions and 7 genes.

1. isochorismate synthase;vibriobactin-specific isochorismate synthase, EC 5.4.4.2
   chorismate ⇌ isochorismate  (system)
   Genes: menF [WP_015871927.1]

2. 2-succinyl-6-hydroxy-2,4-cyclohexadiene-1-carboxylate synthase;2-succinyl-5-enolpyruvyl-6-hydroxy-3-cyclohexene-1-carboxylate synthase, EC 2.2.1.9
   2-oxoglutarate + isochorismate + H+ → CO2 + 2-succinyl-5-enolpyruvoyl-6-hydroxy-3-cyclohexene-1-carboxylate  (system)
   Genes: menD [WP_015871926.1]

3. (1R,6R)-2-succinyl-6-hydroxy-2,4-cyclohexadiene-1-carboxylate synthase, EC 4.2.99.20
   2-succinyl-5-enolpyruvoyl-6-hydroxy-3-cyclohexene-1-carboxylate → (1R,6R)-6-hydroxy-2-succinylcyclohexa-2,4-diene-1-carboxylate + pyruvate  (system)
   Genes: menH [WP_015871925.1]

4. o-succinylbenzoate synthase;O-succinylbenzoate synthase, EC 4.2.1.113
   (1R,6R)-6-hydroxy-2-succinylcyclohexa-2,4-diene-1-carboxylate → 2-succinylbenzoate + H2O  (system)
   Genes: menC [WP_015871923.1]

5. 2-succinylbenzoate--CoA ligase;o-succinylbenzoatemdashCoA ligase;o-succinylbenzoate--CoA ligase;O-succinylbenzoate-CoA ligase, EC 6.2.1.26
   ATP + CoA + 2-succinylbenzoate → AMP + 4-(2'-carboxyphenyl)-4-oxobutyryl-CoA + diphosphate  (system)
   Genes: menE [WP_035609301.1]

6. 1,4-dihydroxy-2-naphthoyl-CoA synthase, EC 4.1.3.36
   4-(2'-carboxyphenyl)-4-oxobutyryl-CoA + H+ → 1,4-dihydroxy-2-naphthoyl-CoA + H2O  (system)
   Genes: menB [WP_015871924.1]

7. 1,4-dihydroxy-2-naphthoyl-CoA hydrolase;1,4-dihydroxy-2-naphthoyl-CoA thiolesterase;1,4-dihydroxy-2-naphthoyl-CoA thioesterase, EC 3.1.2.28
   1,4-dihydroxy-2-naphthoyl-CoA + H2O → CoA + 1,4-dihydroxy-2-naphthoate + H+  (system)
   Genes: DB741_RS08710 [WP_015871243.1]

Subsystem: 2-carboxy-1,4-naphthoquinol biosynthesis